485.9947 (emmamglass/PATHGENN): Pantothenate and CoA biosynthesis
Organism: Neisseria gonorrhoeae
12 reactions and 12 genes.
The model file names no subsystems; reactions are grouped by the subsystem or pathway that their identifiers have in BiGG, VMH, KEGG or MetaCyc, so a group may be only a fragment of its pathway.
Gene identifiers with a prefix, such as ngo:NGO1507, appear to be sequence matches in KEGG and can belong to other species.

reaction | equation | compartment | EC | gene rule | PMID
rxn06023_c: CoA:apo-[acyl-carrier-protein] pantetheinephosphotransferase | apo-ACP + CoA <=> Adenosine 3-5-bisphosphate + ACP | cytosol | 2.7.8.-, 2.7.8.7 | ngo:NGO1507 | -
rxn33164_c: Acetolactate Synthase | 2 Pyruvate + H+ => ALCTT + CO2 | cytosol | 2.2.1.6 | ngo:NGO1236 or rub:GBA63_11955 or nme:NMB1576 | -
rxn33637_c: 2,3-Dihydroxy-3-Methylbutanoate:Nadp+ Oxidoreductase (Isomerizing) | NADPH + H+ + ALCTT <=> NADP + 2,3-Dihydroxy-isovalerate | cytosol | 1.1.1.86 | ngo:NGO1233 | -
rxn32553_c: 2,3-Dihydroxy-3-methylbutanoate hydro-lyase | 2,3-Dihydroxy-isovalerate => H2O + 3-Methyl-2-oxobutanoate | cytosol | 4.2.1.9 | ngo:NGO0809 | -
rxn30578_c: 3-CH3-2-OXOBUTANOATE-OH-CH3-XFER-RXN | H2O + 3-Methyl-2-oxobutanoate + 5-10-Methylenetetrahydrofolate <=> 2-Dehydropantoate + Tetrahydrofolate | cytosol | 2.1.2.11 | ngo:NGO0436 | -
rxn12510_c: ATP:pantothenate 4'-phosphotransferase | PAN + ATP <=> ADP + H+ + 4-phosphopantothenate | cytosol | 2.7.1.33 | ngk:NGK_2238 | -
rxn09177_c: (R)-4'-Phosphopantothenate:L-Cysteine Ligase | 4-phosphopantothenate + CTP + L-Cysteine => PPi + CMP + 2 H+ + (R)-4'-Phosphopantothenoyl-L-cysteine | cytosol | 6.3.2.5 | ngo:NGO1307 | -
rxn02341_c: N-[(R)-4'-Phosphopantothenoyl]-L-cysteine carboxy-lyase | (R)-4'-Phosphopantothenoyl-L-cysteine + H+ => CO2 + Phosphopantetheine | cytosol | 4.1.1.36 | ngo:NGO1307 | -
rxn32643_c: Pantetheine-Phosphate Adenylyltransferase | Phosphopantetheine + ATP => PPi + Dephospho-CoA | cytosol | 2.7.7.3 | ngk:NGK_2547 | -
rxn33067_c: Dephospho-Coa Kinase | Dephospho-CoA + ATP => ADP + CoA + H+ | cytosol | 2.7.1.24 | asu:Asuc_0609 or ngk:NGK_2058 | -
rxn02128_c: ATP:pantothenate 4'-phosphotransferase | Pantetheine + ATP <=> Phosphopantetheine + ADP + H+ | cytosol | 2.7.1.33, 2.7.1.34 | ngk:NGK_2238 | -
rxn03047_c: ATP:pantothenate 4'-phosphotransferase | N-Pantothenoylcysteine + ATP <=> ADP + H+ + (R)-4'-Phosphopantothenoyl-L-cysteine | cytosol | 2.7.1.33 | ngk:NGK_2238 | -